Ochrobactrum_A_rhizosphaerae_MAG_01__testmultiplegenomes.RAST.fbamodel (TheMEMOLab/SalmonMicrobialGenomeAtlas_SMGA): Peptidoglycan biosynthesis
Organism: an organism or community that the file does not name
7 reactions and 6 genes.
The model file names no subsystems; reactions are grouped by the subsystem or pathway that their identifiers have in BiGG, VMH, KEGG or MetaCyc, so a group may be only a fragment of its pathway.

1. UDP-N-acetylmuramoyl-L-alanyl-D-glutamyl-L-lysine:alanyl-D-alanine, EC 6.3.2.10
   ATP + Ala-Ala + UDP-N-acetylmuramoyl-L-alanyl-gamma-D-glutamyl-L-lysine -> ADP + Phosphate + H+ + UDPMurAc(oyl-L-Ala-D-gamma-Glu-L-Lys-D-Ala-D-Ala)  (cytosol_0)
   Genes: Ochrobactrum_A_rhizosphaerae_MAG_01__testmultiplegenomes.RAST.CDS.2742

2. UDPMurAcoyl L Ala D gamma Glu L Lys D Ala D Ala undecaprenyl phosphate phospho N acetylmuramoyl pentapeptide transferase, EC 2.7.8.13
   Undecaprenylphosphate + UDPMurAc(oyl-L-Ala-D-gamma-Glu-L-Lys-D-Ala-D-Ala) <-> UMP + MurAc(oyl-L-Ala-D-gamma-Glu-L-Lys-D-Ala-D-Ala)-diphospho- undecaprenol  (cytosol_0)
   Genes: Ochrobactrum_A_rhizosphaerae_MAG_01__testmultiplegenomes.RAST.CDS.2743

3. UDP N acetylmuramoyl L alanyl gamma D glutamyl meso 2 6 diaminopimeloyl D alanyl D alanine undecaprenyl phosphate phospho N acetylmuramoyl pentapeptide transferase, EC 2.7.8.13
   Undecaprenylphosphate + UDP-N-acetylmuramoyl-L-alanyl-D-glutamyl-6-carboxy-L-lysyl-D-alanyl- D-alanine <-> UMP + Undecaprenyl-diphospho-N-acetylmuramoyl-L-alanyl-D-glutamyl-meso-2-6-diaminopimeloyl-D-alanyl-D-alanine  (cytosol_0)
   Genes: Ochrobactrum_A_rhizosphaerae_MAG_01__testmultiplegenomes.RAST.CDS.2743

4. UDP N acetyl D glucosamine undecaprenyl diphospho N acetylmuramoyl L alanyl gamma D glutamyl meso 2 6 diaminopimeloyl D alanyl D alanine 4 beta N acetylglucosaminlytransferase, EC 2.4.1.227
   UDP-N-acetylglucosamine + Undecaprenyl-diphospho-N-acetylmuramoyl-L-alanyl-D-glutamyl-meso-2-6-diaminopimeloyl-D-alanyl-D-alanine <-> UDP + Undecaprenyl-diphospho-N-acetylmuramoyl--N-acetylglucosamine-L-ala-D-glu-meso-2-6-diaminopimeloyl-D-ala-D-ala  (cytosol_0)
   Genes: Ochrobactrum_A_rhizosphaerae_MAG_01__testmultiplegenomes.RAST.CDS.2746 or Ochrobactrum_A_rhizosphaerae_MAG_01__testmultiplegenomes.RAST.CDS.44

5. UDP N acetyl D glucosamine N acetyl alpha D muramyloyl L Ala gamma D Glu L Lys D Ala D Ala diphosphoundecaprenol 4 beta N acetylglucosaminlytransferase, EC 2.4.1.227
   UDP-N-acetylglucosamine + MurAc(oyl-L-Ala-D-gamma-Glu-L-Lys-D-Ala-D-Ala)-diphospho- undecaprenol <-> UDP + Undecaprenyl-diphospho-N-acetylmuramoyl-(N-acetylglucosamine)-L-alanyl-gamma-D-glutamyl-L-lysyl-D-alanyl-D-alanine  (cytosol_0)
   Genes: Ochrobactrum_A_rhizosphaerae_MAG_01__testmultiplegenomes.RAST.CDS.2746 or Ochrobactrum_A_rhizosphaerae_MAG_01__testmultiplegenomes.RAST.CDS.44

6. Undecaprenyl diphospho N acetylmuramoyl N acetylglucosamine L alanyl gamma D glutamyl L lysyl D alanyl D alanine ammonia ligase ADP forming, EC 6.3.5.-
   ATP + NH3 + Undecaprenyl-diphospho-N-acetylmuramoyl-(N-acetylglucosamine)-L-alanyl-gamma-D-glutamyl-L-lysyl-D-alanyl-D-alanine -> ADP + Phosphate + H+ + Undecaprenyl-diphospho-N-acetylmuramoyl-(N-acetylglucosamine)-L-alanyl-D-isoglutaminyl-L-lysyl-D-alanyl-D-alanine  (cytosol_0)
   Genes: Ochrobactrum_A_rhizosphaerae_MAG_01__testmultiplegenomes.RAST.CDS.2659

7. Undecaprenyl-diphosphate phosphohydrolase, EC 3.6.1.27
   H2O + Bactoprenyl diphosphate -> Phosphate + 2 H+ + Undecaprenylphosphate  (cytosol_0)
   Genes: Ochrobactrum_A_rhizosphaerae_MAG_01__testmultiplegenomes.RAST.CDS.4095

Genes: Ochrobactrum_A_rhizosphaerae_MAG_01__testmultiplegenomes.RAST.CDS.2746, Ochrobactrum_A_rhizosphaerae_MAG_01__testmultiplegenomes.RAST.CDS.44, Ochrobactrum_A_rhizosphaerae_MAG_01__testmultiplegenomes.RAST.CDS.2743, Ochrobactrum_A_rhizosphaerae_MAG_01__testmultiplegenomes.RAST.CDS.2659, Ochrobactrum_A_rhizosphaerae_MAG_01__testmultiplegenomes.RAST.CDS.2742, Ochrobactrum_A_rhizosphaerae_MAG_01__testmultiplegenomes.RAST.CDS.4095